Biosynthesis of amino acids - Arthrobacter sp. TES
KEGG pathway artt01230
Organism: Arthrobacter sp. TES (Prokaryotes > Bacteria > Actinomycetota > Arthrobacter)
The steps and any description are KEGG's general ones. This genome's genes are matched to them by orthology.
Only part of this genome's gene assignments is listed here.
Class: Pathway map

## Valine/isoleucine biosynthesis, pyruvate => valine / 2-oxobutanoate => isoleucine (module M00019, complete in this genome)
(1) Pyruvate => (S)-2-Acetolactate. (S)-2-Acetolactate + CO2 <=> 2 Pyruvate (R00226, EC 2.2.1.6). Catalysed by acetolactate synthase I/III small subunit: ilvN (IG195_15445).
(2) (S)-2-Acetolactate <=> 3-Hydroxy-3-methyl-2-oxobutanoic acid (R05071, EC 1.1.1.86). Catalysed by ketol-acid reductoisomerase: ilvC (IG195_15450).
(3) 3-Hydroxy-3-methyl-2-oxobutanoic acid => (R)-2,3-Dihydroxy-3-methylbutanoate. (R)-2,3-Dihydroxy-3-methylbutanoate + NADP+ <=> 3-Hydroxy-3-methyl-2-oxobutanoic acid + NADPH + H+ (R04440, EC 1.1.1.86). Catalysed by ketol-acid reductoisomerase: ilvC.
Alternative to steps 2-3: (S)-2-Acetolactate => (R)-2,3-Dihydroxy-3-methylbutanoate. (R)-2,3-Dihydroxy-3-methylbutanoate + NADP+ <=> (S)-2-Acetolactate + NADPH + H+ (R04439, EC 1.1.1.86). Catalysed by ketol-acid reductoisomerase: ilvC.
(4) (R)-2,3-Dihydroxy-3-methylbutanoate => 3-Methyl-2-oxobutanoic acid. (R)-2,3-Dihydroxy-3-methylbutanoate <=> 3-Methyl-2-oxobutanoic acid + H2O (R04441, EC 4.2.1.9). Catalysed by dihydroxy-acid dehydratase: ilvD (IG195_05260), ilvD (IG195_15435).
(5) 3-Methyl-2-oxobutanoic acid <=> L-Valine. Reaction R01214.
(6) New starting compound: 2-Oxobutanoate => (S)-2-Aceto-2-hydroxybutanoate. Pyruvate + 2-Oxobutanoate <=> (S)-2-Aceto-2-hydroxybutanoate + CO2 (R08648, EC 2.2.1.6). Catalysed by acetolactate synthase I/III small subunit: ilvN.
(7) (S)-2-Aceto-2-hydroxybutanoate <=> (R)-3-Hydroxy-3-methyl-2-oxopentanoate (R05069, EC 1.1.1.86). Catalysed by ketol-acid reductoisomerase: ilvC.
(8) (R)-3-Hydroxy-3-methyl-2-oxopentanoate => (R)-2,3-Dihydroxy-3-methylpentanoate. (R)-2,3-Dihydroxy-3-methylpentanoate + NADP+ <=> (R)-3-Hydroxy-3-methyl-2-oxopentanoate + NADPH + H+ (R05068, EC 1.1.1.86). Catalysed by ketol-acid reductoisomerase: ilvC.
(9) (R)-2,3-Dihydroxy-3-methylpentanoate => (S)-3-Methyl-2-oxopentanoic acid. (R)-2,3-Dihydroxy-3-methylpentanoate <=> (S)-3-Methyl-2-oxopentanoic acid + H2O (R05070, EC 4.2.1.9). Catalysed by dihydroxy-acid dehydratase: ilvD.
(10) (S)-3-Methyl-2-oxopentanoic acid <=> L-Isoleucine. Reaction R02199.

## Lysine biosynthesis, succinyl-DAP pathway, aspartate => lysine (module M00016, complete in this genome)
(1) L-Aspartate => 4-Phospho-L-aspartate. ATP + L-Aspartate <=> ADP + 4-Phospho-L-aspartate (R00480, EC 2.7.2.4). Catalysed by aspartate kinase: IG195_05045.
(2) 4-Phospho-L-aspartate => L-Aspartate 4-semialdehyde. L-Aspartate 4-semialdehyde + Orthophosphate + NADP+ <=> 4-Phospho-L-aspartate + NADPH + H+ (R02291, EC 1.2.1.11). Catalysed by aspartate-semialdehyde dehydrogenase: asd (IG195_13075).
(3) L-Aspartate 4-semialdehyde => (2S,4S)-4-Hydroxy-2,3,4,5-tetrahydrodipicolinate. Reaction R10147.
(4) (2S,4S)-4-Hydroxy-2,3,4,5-tetrahydrodipicolinate => 2,3,4,5-Tetrahydrodipicolinate. Reaction R04198 or R04199.
(5) 2,3,4,5-Tetrahydrodipicolinate => N-Succinyl-2-L-amino-6-oxoheptanedioate. Succinyl-CoA + 2,3,4,5-Tetrahydrodipicolinate + H2O <=> CoA + N-Succinyl-2-L-amino-6-oxoheptanedioate (R04365, EC 2.3.1.117). Catalysed by 2,3,4,5-tetrahydropyridine-2,6-dicarboxylate N-succinyltransferase: dapD (IG195_14105).
(6) N-Succinyl-2-L-amino-6-oxoheptanedioate => N-Succinyl-LL-2,6-diaminoheptanedioate. N-Succinyl-LL-2,6-diaminoheptanedioate + 2-Oxoglutarate <=> N-Succinyl-2-L-amino-6-oxoheptanedioate + L-Glutamate (R04475, EC 2.6.1.17). Catalysed by N-succinyldiaminopimelate aminotransferase: IG195_15615.
(7) N-Succinyl-LL-2,6-diaminoheptanedioate => LL-2,6-Diaminoheptanedioate. Reaction R02734.
(8) LL-2,6-Diaminoheptanedioate => meso-2,6-Diaminoheptanedioate. Reaction R02735.
(9) meso-2,6-Diaminoheptanedioate => L-Lysine. meso-2,6-Diaminoheptanedioate <=> L-Lysine + CO2 (R00451, EC 4.1.1.20). Catalysed by diaminopimelate decarboxylase: lysA (IG195_14980).

## Ornithine biosynthesis, glutamate => ornithine (module M00028, complete in this genome)
(1) L-Glutamate => N-Acetyl-L-glutamate. Acetyl-CoA + L-Glutamate <=> CoA + N-Acetyl-L-glutamate (R00259, EC 2.3.1.1). Catalysed by N-acetylglutamate synthase: IG195_16675.
(2) N-Acetyl-L-glutamate => N-Acetyl-L-glutamate 5-phosphate. ATP + N-Acetyl-L-glutamate <=> ADP + N-Acetyl-L-glutamate 5-phosphate (R02649, EC 2.7.2.8). Catalysed by acetylglutamate kinase: argB (IG195_00745).
(3) N-Acetyl-L-glutamate 5-phosphate => N-Acetyl-L-glutamate 5-semialdehyde. Reaction R03443.
(4) N-Acetyl-L-glutamate 5-semialdehyde => N-Acetylornithine. Reaction R02283.
(5) N-Acetylornithine => L-Ornithine. N-Acetylornithine + H2O <=> Acetate + L-Ornithine (R00669, EC 3.5.1.16). Catalysed by acetylornithine deacetylase: IG195_05635.

## Formaldehyde assimilation, ribulose monophosphate pathway (module M00345, complete in this genome)
(1) D-Ribulose 5-phosphate + Formaldehyde <=> D-arabino-Hex-3-ulose 6-phosphate (R05338, EC 4.1.2.43). Catalysed by 3-hexulose-6-phosphate synthase: hxlA (IG195_08225).
(2) D-arabino-Hex-3-ulose 6-phosphate <=> D-Fructose 6-phosphate (R05339, EC 5.3.1.27). Catalysed by 6-phospho-3-hexuloisomerase: hxlB (IG195_08220).
(3) D-Fructose 6-phosphate <=> D-Fructose 1,6-bisphosphate. Reaction R00756.
(4) D-Fructose 1,6-bisphosphate <=> D-Glyceraldehyde 3-phosphate. D-Fructose 1,6-bisphosphate <=> Glycerone phosphate + D-Glyceraldehyde 3-phosphate (R01068, EC 4.1.2.13). Catalysed by fructose-bisphosphate aldolase, class II: IG195_01500.

## Citrate cycle, first carbon oxidation, oxaloacetate => 2-oxoglutarate (module M00010, complete in this genome)
(1) Oxaloacetate + Acetyl-CoA => Citrate. Citrate + CoA <=> Acetyl-CoA + H2O + Oxaloacetate (R00351, EC 2.3.3.1). Catalysed by citrate synthase: IG195_14080.
(2) Citrate => Isocitrate. Citrate <=> cis-Aconitate + H2O (R01325, EC 4.2.1.3). Catalysed by aconitate hydratase A / 2-methylisocitrate dehydratase: acnA (IG195_19170). Then: Isocitrate <=> cis-Aconitate + H2O (R01900, EC 4.2.1.3). Catalysed by aconitate hydratase A / 2-methylisocitrate dehydratase: acnA. Alternatively: Citrate <=> Isocitrate (R01324, EC 4.2.1.3). Catalysed by aconitate hydratase A / 2-methylisocitrate dehydratase: acnA.
(3) Isocitrate => 2-Oxoglutarate. Reaction R01899 then R00268 or R00267 or R00709.

## Serine biosynthesis, glycerate-3P => serine (module M00020, partly present)
(1) 3-Phospho-D-glycerate <=> 3-Phosphonooxypyruvate. 3-Phospho-D-glycerate + NAD+ <=> 3-Phosphonooxypyruvate + NADH + H+ (R01513, EC 1.1.1.95). Catalysed by D-3-phosphoglycerate dehydrogenase / 2-oxoglutarate reductase: IG195_18410.
(2) 3-Phosphonooxypyruvate <=> O-Phospho-L-serine. Reaction R04173.
(3) O-Phospho-L-serine => L-Serine. O-Phospho-L-serine + H2O <=> L-Serine + Orthophosphate (R00582, EC 3.1.3.3). Catalysed by phosphoserine phosphatase: serB (IG195_17535).

## Arginine biosynthesis, ornithine => arginine (module M00844, partly present)
(1) Carbamoyl phosphate + L-Ornithine => L-Citrulline. Carbamoyl phosphate + L-Ornithine <=> Orthophosphate + L-Citrulline (R01398, EC 2.1.3.3). Catalysed by ornithine carbamoyltransferase: argF (IG195_00735).
(2) L-Citrulline + L-Aspartate => N-(L-Arginino)succinate. Reaction R01954.
(3) N-(L-Arginino)succinate => L-Arginine + Fumarate. N-(L-Arginino)succinate <=> Fumarate + L-Arginine (R01086, EC 4.3.2.1). Catalysed by argininosuccinate lyase: argH (IG195_00720).

## Further reactions
L-Homocysteine => L-Methionine. 5-Methyltetrahydrofolate + L-Homocysteine <=> Tetrahydrofolate + L-Methionine (R00946, EC 2.1.1.13). Catalysed by 5-methyltetrahydrofolate--homocysteine methyltransferase: metH (IG195_08630).
N-Acetyl-L-citrulline => L-Citrulline. N-Acetyl-L-citrulline + H2O <=> Acetate + L-Citrulline (R09107, EC 3.5.1.16). Catalysed by acetylornithine deacetylase: IG195_05635.
3-Dehydroquinate => 3-Dehydroshikimate. 3-Dehydroquinate <=> 3-Dehydroshikimate + H2O (R03084, EC 4.2.1.10). Catalysed by 3-dehydroquinate dehydratase II: aroQ (IG195_11695).
Shikimate 3-phosphate => 5-O-(1-Carboxyvinyl)-3-phosphoshikimate. Phosphoenolpyruvate + Shikimate 3-phosphate <=> Orthophosphate + 5-O-(1-Carboxyvinyl)-3-phosphoshikimate (R03460, EC 2.5.1.19). Catalysed by 3-phosphoshikimate 1-carboxyvinyltransferase: aroA (IG195_14830).
5-O-(1-Carboxyvinyl)-3-phosphoshikimate => Chorismate. 5-O-(1-Carboxyvinyl)-3-phosphoshikimate <=> Chorismate + Orthophosphate (R01714, EC 4.2.3.5). Catalysed by chorismate synthase: aroC (IG195_16725).
D-Glyceraldehyde 3-phosphate <=> 3-Phospho-D-glyceroyl phosphate. D-Glyceraldehyde 3-phosphate + Orthophosphate + NAD+ <=> 3-Phospho-D-glyceroyl phosphate + NADH + H+ (R01061, EC 1.2.1.12). Catalysed by glyceraldehyde 3-phosphate dehydrogenase (phosphorylating): gap (IG195_17715).
2-Phospho-D-glycerate <=> Phosphoenolpyruvate. 2-Phospho-D-glycerate <=> Phosphoenolpyruvate + H2O (R00658, EC 4.2.1.11). Catalysed by enolase 1/2/3: eno (IG195_02350), eno (IG195_20455).
Phosphoenolpyruvate => Pyruvate. ATP + Pyruvate <=> ADP + Phosphoenolpyruvate (R00200, EC 2.7.1.40). Catalysed by pyruvate kinase: pyk (IG195_18890).
L-Threonine => 2-Oxobutanoate. L-Threonine <=> 2-Oxobutanoate + Ammonia (R00996, EC 4.3.1.19). Catalysed by threonine dehydratase: IG195_02250.
D-Erythrose 4-phosphate + D-Fructose 6-phosphate <=> Sedoheptulose 7-phosphate + D-Glyceraldehyde 3-phosphate. Sedoheptulose 7-phosphate + D-Glyceraldehyde 3-phosphate <=> D-Erythrose 4-phosphate + D-Fructose 6-phosphate (R08575, EC 2.2.1.2). Catalysed by transaldolase: tal (IG195_17670).
D-Xylulose 5-phosphate <=> D-Ribulose 5-phosphate. D-Ribulose 5-phosphate <=> D-Xylulose 5-phosphate (R01529, EC 5.1.3.1). Catalysed by ribulose-phosphate 3-epimerase: rpe (IG195_18995).
(R)-2-Methylmalate => 2-Methylmaleate. (R)-2-Methylmalate <=> 2-Methylmaleate + H2O (R03896, EC 4.2.1.35). Catalysed by 3-isopropylmalate/(R)-2-methylmalate dehydratase large subunit: leuC (IG195_15555); 3-isopropylmalate/(R)-2-methylmalate dehydratase small subunit: leuD (IG195_15560).
2-Methylmaleate => D-erythro-3-Methylmalate. 2-Methylmaleate + H2O <=> D-erythro-3-Methylmalate (R03898, EC 4.2.1.35). Catalysed by 3-isopropylmalate/(R)-2-methylmalate dehydratase large subunit: leuC; 3-isopropylmalate/(R)-2-methylmalate dehydratase small subunit: leuD.
Phenylpyruvate => L-Phenylalanine. L-Phenylalanine + 2-Oxoglutarate <=> Phenylpyruvate + L-Glutamate (R00694, EC 2.6.1.1). Catalysed by aspartate aminotransferase: IG195_13195.
3-(4-Hydroxyphenyl)pyruvate => L-Tyrosine. L-Tyrosine + 2-Oxoglutarate <=> 3-(4-Hydroxyphenyl)pyruvate + L-Glutamate (R00734, EC 2.6.1.1). Catalysed by aspartate aminotransferase: IG195_13195.
L-Serine => O-Acetyl-L-serine. L-Serine + Acetyl-CoA <=> O-Acetyl-L-serine + CoA (R00586, EC 2.3.1.30). Catalysed by serine O-acetyltransferase: cysE (IG195_16085).
Phosphoribosyl-AMP => 5-(5-Phospho-D-ribosylaminoformimino)-1-(5-phosphoribosyl)-imidazole-4-carboxamide. Phosphoribosyl-AMP + H2O <=> 5-(5-Phospho-D-ribosylaminoformimino)-1-(5-phosphoribosyl)-imidazole-4-carboxamide (R04037, EC 3.5.4.19). Catalysed by phosphoribosyl-AMP cyclohydrolase: hisI (IG195_18940).
N-(5'-Phospho-D-1'-ribulosylformimino)-5-amino-1-(5''-phospho-D-ribosyl)-4-imidazolecarboxamide => D-erythro-1-(Imidazol-4-yl)glycerol 3-phosphate. N-(5'-Phospho-D-1'-ribulosylformimino)-5-amino-1-(5''-phospho-D-ribosyl)-4-imidazolecarboxamide + L-Glutamine <=> D-erythro-1-(Imidazol-4-yl)glycerol 3-phosphate + 1-(5'-Phosphoribosyl)-5-amino-4-imidazolecarboxamide + L-Glutamate (R04558, EC 4.3.2.10). Catalysed by imidazole glycerol-phosphate synthase subunit HisF: hisF (IG195_18950); imidazole glycerol-phosphate synthase subunit HisH: hisH (IG195_00855).
L-Histidinol phosphate => L-Histidinol. L-Histidinol phosphate + H2O <=> L-Histidinol + Orthophosphate (R03013, EC 3.1.3.15). Catalysed by histidinol-phosphatase: hisN (IG195_14820).
3-Methyl-2-oxobutanoic acid => alpha-Isopropylmalate. alpha-Isopropylmalate + CoA <=> Acetyl-CoA + 3-Methyl-2-oxobutanoic acid + H2O (R01213, EC 2.3.3.13). Catalysed by 2-isopropylmalate synthase: leuA (IG195_16970).
alpha-Isopropylmalate => (2R,3S)-3-Isopropylmalate. (2R,3S)-3-Isopropylmalate <=> alpha-Isopropylmalate (R10170, EC 4.2.1.33). Catalysed by 3-isopropylmalate/(R)-2-methylmalate dehydratase large subunit: leuC; 3-isopropylmalate/(R)-2-methylmalate dehydratase small subunit: leuD.
L-Aspartate <=> Oxaloacetate. L-Aspartate + 2-Oxoglutarate <=> Oxaloacetate + L-Glutamate (R00355, EC 2.6.1.1). Catalysed by aspartate aminotransferase: IG195_13195.
L-Glutamate => L-Glutamine. ATP + L-Glutamate + Ammonia <=> ADP + Orthophosphate + L-Glutamine (R00253, EC 6.3.1.2). Catalysed by glutamine synthetase: IG195_05630.
L-Glutamine => L-Glutamate. 2 L-Glutamate + NADP+ <=> L-Glutamine + 2-Oxoglutarate + NADPH + H+ (R00114, EC 1.4.1.13). Catalysed by glutamate synthase (NADPH) large chain: gltB (IG195_18900).
Glycine <=> L-Serine. 5,10-Methylenetetrahydrofolate + Glycine + H2O <=> Tetrahydrofolate + L-Serine (R00945, EC 2.1.2.1). Catalysed by glycine hydroxymethyltransferase: IG195_08925.
L-Serine => Pyruvate. L-Serine <=> Pyruvate + Ammonia (R00220, EC 4.3.1.19). Catalysed by threonine dehydratase: IG195_02250.
2-Oxoglutarate <=> L-Glutamate. L-Alanine + 2-Oxoglutarate <=> Pyruvate + L-Glutamate (R00258, EC 2.6.1.2). Catalysed by alanine-synthesizing transaminase: IG195_10565, IG195_13920.
L-Histidinol => L-Histidine. L-Histidinol + 2 NAD+ + H2O <=> L-Histidine + 2 NADH + 2 H+ (R01158, EC 1.1.1.23). Catalysed by histidinol dehydrogenase: hisD (IG195_00215).

## Modules complete in this genome
Valine/isoleucine biosynthesis, pyruvate => valine / 2-oxobutanoate => isoleucine (M00019)
Cysteine biosynthesis, serine => cysteine (M00021)
Shikimate pathway, phosphoenolpyruvate + erythrose-4P => chorismate (M00022)
Histidine biosynthesis, PRPP => histidine (M00026)
Ornithine biosynthesis, glutamate => ornithine (M00028)
Formaldehyde assimilation, ribulose monophosphate pathway (M00345)
Citrate cycle, first carbon oxidation, oxaloacetate => 2-oxoglutarate (M00010)
Glycolysis, core module involving three-carbon compounds (M00002)
Pentose phosphate pathway, non-oxidative phase, fructose-6P => ribose-5P (M00007)
Lysine biosynthesis, succinyl-DAP pathway, aspartate => lysine (M00016)
Isoleucine biosynthesis, threonine => 2-oxobutanoate => isoleucine (M00570)
Leucine biosynthesis, 2-oxoisovalerate => 2-oxoisocaproate (M00432)
